Biosynthesis of cofactors - Prevotella intermedia
KEGG pathway pit01240
Organism: Prevotella intermedia (Prokaryotes > Bacteria > Bacteroidota > Prevotella)
Projected from a reference pathway through KEGG orthologs, so not all of it need apply to this organism.
Class: Pathway map

De novo pyrimidine biosynthesis, glutamine (+ PRPP) => UMP (module M00051, complete in this genome)
1. L-Glutamine => Carbamoyl phosphate. 2 ATP + L-Glutamine + HCO3- + H2O <=> 2 ADP + Orthophosphate + L-Glutamate + Carbamoyl phosphate (R00575, EC 6.3.5.5). Catalysed by carbamoyl-phosphate synthase large subunit: carB (PIN17_A1327); carbamoyl-phosphate synthase small subunit: carA (PIN17_A1328).
2. Carbamoyl phosphate => N-Carbamoyl-L-aspartate. Carbamoyl phosphate + L-Aspartate <=> Orthophosphate + N-Carbamoyl-L-aspartate (R01397, EC 2.1.3.2). Catalysed by aspartate carbamoyltransferase catalytic subunit: pyrB (PIN17_0071); aspartate carbamoyltransferase regulatory subunit: pyrI (PIN17_0072).
3. N-Carbamoyl-L-aspartate => (S)-Dihydroorotate. (S)-Dihydroorotate + H2O <=> N-Carbamoyl-L-aspartate (R01993, EC 3.5.2.3). Catalysed by dihydroorotase: PIN17_0132.
4. (S)-Dihydroorotate => Orotate. (S)-Dihydroorotate + NAD+ <=> Orotate + H+ + NADH (R01869, EC 1.3.1.14). Catalysed by dihydroorotate dehydrogenase electron transfer subunit: PIN17_A1154; dihydroorotate dehydrogenase (NAD+) catalytic subunit: PIN17_A1155.
5. Orotate + 5-Phospho-alpha-D-ribose 1-diphosphate => Orotidine 5'-phosphate. Orotidine 5'-phosphate + Diphosphate <=> Orotate + 5-Phospho-alpha-D-ribose 1-diphosphate (R01870, EC 2.4.2.10). Catalysed by orotate phosphoribosyltransferase: pyrE (PIN17_A0589).
6. Orotidine 5'-phosphate => UMP. Orotidine 5'-phosphate <=> UMP + CO2 (R00965, EC 4.1.1.23). Catalysed by orotidine-5'-phosphate decarboxylase: pyrF (PIN17_A1653).

NAD biosynthesis, aspartate => quinolinate => NAD (module M00115, complete in this genome)
1. L-Aspartate => Iminoaspartate. L-Aspartate + Oxygen <=> Iminoaspartate + Hydrogen peroxide (R00481, EC 1.4.3.16). Catalysed by L-aspartate oxidase: nadB (PIN17_A1854).
2. Iminoaspartate => Quinolinate. Quinolinate + 2 H2O + Orthophosphate <=> Iminoaspartate + Glycerone phosphate (R04292, EC 2.5.1.72). Catalysed by quinolinate synthase: nadA (PIN17_A1853).
3. Quinolinate => Nicotinate D-ribonucleotide. Nicotinate D-ribonucleotide + Diphosphate + CO2 <=> Quinolinate + 5-Phospho-alpha-D-ribose 1-diphosphate (R03348, EC 2.4.2.19). Catalysed by nicotinate-nucleotide pyrophosphorylase (carboxylating): nadC (PIN17_A1852).
4. Nicotinate D-ribonucleotide => Deamino-NAD+. ATP + Nicotinate D-ribonucleotide <=> Diphosphate + Deamino-NAD+ (R03005, EC 2.7.7.18). Catalysed by nicotinate-nucleotide adenylyltransferase: nadD (PIN17_A0293).
5. Deamino-NAD+ => NAD+. ATP + Deamino-NAD+ + L-Glutamine + H2O <=> AMP + Diphosphate + NAD+ + L-Glutamate (R00257, EC 6.3.5.1). Catalysed by NAD+ synthase (glutamine-hydrolysing): PIN17_0152.

Coenzyme A biosynthesis, pantothenate => CoA (module M00120, complete in this genome)
1. Pantothenate => D-4'-Phosphopantothenate. ATP + Pantothenate <=> ADP + D-4'-Phosphopantothenate (R03018, EC 2.7.1.33). Catalysed by type II pantothenate kinase: PIN17_A1404.
2. D-4'-Phosphopantothenate => (R)-4'-Phosphopantothenoyl-L-cysteine. CTP + D-4'-Phosphopantothenate + L-Cysteine <=> CMP + Diphosphate + (R)-4'-Phosphopantothenoyl-L-cysteine (R04231, EC 6.3.2.5). Catalysed by phosphopantothenoylcysteine decarboxylase / phosphopantothenate---cysteine ligase: coaBC (PIN17_0441).
3. (R)-4'-Phosphopantothenoyl-L-cysteine => Pantetheine 4'-phosphate. (R)-4'-Phosphopantothenoyl-L-cysteine <=> Pantetheine 4'-phosphate + CO2 (R03269, EC 4.1.1.36). Catalysed by phosphopantothenoylcysteine decarboxylase / phosphopantothenate---cysteine ligase: coaBC.
4. Pantetheine 4'-phosphate => Dephospho-CoA. ATP + Pantetheine 4'-phosphate <=> Diphosphate + Dephospho-CoA (R03035, EC 2.7.7.3). Catalysed by pantetheine-phosphate adenylyltransferase: coaD (PIN17_A0516).
5. Dephospho-CoA => CoA. ATP + Dephospho-CoA <=> ADP + CoA (R00130, EC 2.7.1.24). Catalysed by dephospho-CoA kinase: coaE (PIN17_A1131).

Thiamine biosynthesis, archaea, AIR (+ NAD+) => TMP/TPP (module M00896, complete in this genome)
1. Glycine + NAD+ => ADP-5-ethyl-4-methylthiazole-2-carboxylate. NAD+ + Glycine + Hydrogen sulfide <=> Nicotinamide + ADP-5-ethyl-4-methylthiazole-2-carboxylate + 3 H2O (R12026, EC 2.4.2.59). Catalysed by sulfide-dependent adenosine diphosphate thiazole synthase: PIN17_A0608.
2. ADP-5-ethyl-4-methylthiazole-2-carboxylate => 2-(2-Carboxy-4-methylthiazol-5-yl)ethyl phosphate. Reaction R10711. No gene is listed for this step.
3. New starting compound: Aminoimidazole ribotide => 4-Amino-2-methyl-5-(phosphooxymethyl)pyrimidine. Aminoimidazole ribotide + S-Adenosyl-L-methionine <=> 4-Amino-2-methyl-5-(phosphooxymethyl)pyrimidine + 5'-Deoxyadenosine + L-Methionine + Formate + CO (R03472, EC 4.1.99.17). Catalysed by phosphomethylpyrimidine synthase: thiC (PIN17_A0609).
4. 4-Amino-2-methyl-5-(phosphooxymethyl)pyrimidine => 4-Amino-5-hydroxymethyl-2-methylpyrimidine diphosphate. ATP + 4-Amino-2-methyl-5-(phosphooxymethyl)pyrimidine <=> ADP + 4-Amino-5-hydroxymethyl-2-methylpyrimidine diphosphate (R04509, EC 2.7.4.7). Catalysed by hydroxymethylpyrimidine/phosphomethylpyrimidine kinase: thiD (PIN17_A0611), PIN17_A0736.
5. 4-Amino-5-hydroxymethyl-2-methylpyrimidine diphosphate + 2-(2-Carboxy-4-methylthiazol-5-yl)ethyl phosphate => Thiamin monophosphate. 4-Amino-5-hydroxymethyl-2-methylpyrimidine diphosphate + 2-(2-Carboxy-4-methylthiazol-5-yl)ethyl phosphate <=> Thiamin monophosphate + Diphosphate + CO2 (R10712, EC 2.5.1.3). Catalysed by thiamine-phosphate pyrophosphorylase: PIN17_A0607, thiE (PIN17_A0610), PIN17_A1631.
6. Thiamin monophosphate => Thiamin diphosphate. ATP + Thiamin monophosphate <=> ADP + Thiamin diphosphate (R00617, EC 2.7.4.16). Catalysed by thiamine-monophosphate kinase: PIN17_A1801.

C1-unit interconversion, prokaryotes (module M00140, complete in this genome)
1. Tetrahydrofolate => 5,10-Methylenetetrahydrofolate. 5,10-Methylenetetrahydrofolate + Glycine + H2O <=> Tetrahydrofolate + L-Serine (R00945, EC 2.1.2.1). Catalysed by glycine hydroxymethyltransferase: glyA (PIN17_0073).
2. 5,10-Methylenetetrahydrofolate <=> 5,10-Methenyltetrahydrofolate. 5,10-Methylenetetrahydrofolate + NADP+ <=> 5,10-Methenyltetrahydrofolate + NADPH (R01220, EC 1.5.1.5). Catalysed by methylenetetrahydrofolate dehydrogenase (NADP+) / methenyltetrahydrofolate cyclohydrolase: PIN17_A1367.
3. 5,10-Methenyltetrahydrofolate <=> 10-Formyltetrahydrofolate. 5,10-Methenyltetrahydrofolate + H2O <=> 10-Formyltetrahydrofolate + H+ (R01655, EC 3.5.4.9). Catalysed by methylenetetrahydrofolate dehydrogenase (NADP+) / methenyltetrahydrofolate cyclohydrolase: PIN17_A1367.
4. 10-Formyltetrahydrofolate => Tetrahydrofolate. Tetrahydrofolate + Formate + ATP <=> ADP + Orthophosphate + 10-Formyltetrahydrofolate (R00943, EC 6.3.4.3). Catalysed by formate--tetrahydrofolate ligase: fhs (PIN17_A0100).

Riboflavin biosynthesis, plants and bacteria, GTP => riboflavin/FMN/FAD (module M00125, partly present)
1. GTP => 2,5-Diamino-6-(5-phospho-D-ribosylamino)pyrimidin-4(3H)-one. GTP + 4 H2O <=> Formate + 2,5-Diamino-6-(5-phospho-D-ribosylamino)pyrimidin-4(3H)-one + 2 Orthophosphate (R00425, EC 3.5.4.25). Catalysed by 3,4-dihydroxy 2-butanone 4-phosphate synthase / GTP cyclohydrolase II: PIN17_A2009.
2. 2,5-Diamino-6-(5-phospho-D-ribosylamino)pyrimidin-4(3H)-one => 5-Amino-6-(5'-phosphoribosylamino)uracil. 2,5-Diamino-6-(5-phospho-D-ribosylamino)pyrimidin-4(3H)-one + H2O <=> 5-Amino-6-(5'-phosphoribosylamino)uracil + Ammonia (R03459, EC 3.5.4.26). Catalysed by diaminohydroxyphosphoribosylaminopyrimidine deaminase / 5-amino-6-(5-phosphoribosylamino)uracil reductase: ribD (PIN17_A0657).
3. 5-Amino-6-(5'-phosphoribosylamino)uracil => 5-Amino-6-(5'-phospho-D-ribitylamino)uracil. 5-Amino-6-(5'-phospho-D-ribitylamino)uracil + NADP+ <=> 5-Amino-6-(5'-phosphoribosylamino)uracil + NADPH + H+ (R03458, EC 1.1.1.193). Catalysed by diaminohydroxyphosphoribosylaminopyrimidine deaminase / 5-amino-6-(5-phosphoribosylamino)uracil reductase: ribD.
4. 5-Amino-6-(5'-phospho-D-ribitylamino)uracil => 5-Amino-6-(1-D-ribitylamino)uracil. Reaction R07280. No gene is listed for this step.
5. New starting compound: D-Ribulose 5-phosphate => L-3,4-Dihydroxybutan-2-one 4-phosphate. D-Ribulose 5-phosphate <=> L-3,4-Dihydroxybutan-2-one 4-phosphate + Formate (R07281, EC 4.1.99.12). Catalysed by 3,4-dihydroxy 2-butanone 4-phosphate synthase / GTP cyclohydrolase II: PIN17_A2009.
6. 5-Amino-6-(1-D-ribitylamino)uracil + L-3,4-Dihydroxybutan-2-one 4-phosphate => 6,7-Dimethyl-8-(D-ribityl)lumazine. 5-Amino-6-(1-D-ribitylamino)uracil + L-3,4-Dihydroxybutan-2-one 4-phosphate <=> 6,7-Dimethyl-8-(D-ribityl)lumazine + 2 H2O + Orthophosphate (R04457, EC 2.5.1.78). Catalysed by 6,7-dimethyl-8-ribityllumazine synthase: ribH (PIN17_0294).
7. 6,7-Dimethyl-8-(D-ribityl)lumazine => Riboflavin. 2 6,7-Dimethyl-8-(D-ribityl)lumazine <=> Riboflavin + 5-Amino-6-(1-D-ribitylamino)uracil (R00066, EC 2.5.1.9). Catalysed by riboflavin synthase: ribE (PIN17_A1432).
8. Riboflavin => FMN. ATP + Riboflavin <=> ADP + FMN (R00549, EC 2.7.1.26). Catalysed by riboflavin kinase / FMN adenylyltransferase: ribF (PIN17_A0472).
9. FMN => FAD. ATP + FMN <=> Diphosphate + FAD (R00161, EC 2.7.7.2). Catalysed by riboflavin kinase / FMN adenylyltransferase: ribF.

Tetrahydrofolate biosynthesis, mediated by ribA and trpF, GTP => THF (module M00840, partly present)
1. GTP => 2,5-Diamino-6-(5-phospho-D-ribosylamino)pyrimidin-4(3H)-one. Reaction R00425 (PIN17_A2009), as in step 1 of module M00125.
2. 2,5-Diamino-6-(5-phospho-D-ribosylamino)pyrimidin-4(3H)-one => Dihydroneopterin phosphate. Reaction R11072. No gene is listed for this step.
3. Dihydroneopterin phosphate => 7,8-Dihydroneopterin. Reaction R04621. No gene is listed for this step.
4. 7,8-Dihydroneopterin => 6-(Hydroxymethyl)-7,8-dihydropterin. 7,8-Dihydroneopterin <=> Glycolaldehyde + 6-(Hydroxymethyl)-7,8-dihydropterin (R03504, EC 4.1.2.25). Catalysed by 7,8-dihydroneopterin aldolase/epimerase/oxygenase: folB (PIN17_A1881).
5. 6-(Hydroxymethyl)-7,8-dihydropterin => 6-Hydroxymethyl-7,8-dihydropterin diphosphate. ATP + 6-(Hydroxymethyl)-7,8-dihydropterin <=> AMP + 6-Hydroxymethyl-7,8-dihydropterin diphosphate (R03503, EC 2.7.6.3). Catalysed by 2-amino-4-hydroxy-6-hydroxymethyldihydropteridine diphosphokinase: folK_1 (PIN17_A1889), folK_2 (PIN17_A1921).
6. From the product of step 4: 6-(Hydroxymethyl)-7,8-dihydropterin => Dihydropteroate. 6-(Hydroxymethyl)-7,8-dihydropterin + 4-Aminobenzoate <=> Dihydropteroate + H2O (R03066, EC 2.5.1.15). Catalysed by dihydropteroate synthase: folP (PIN17_A0637).
7. From the product of step 5: 6-Hydroxymethyl-7,8-dihydropterin diphosphate => Dihydropteroate. 6-Hydroxymethyl-7,8-dihydropterin diphosphate + 4-Aminobenzoate <=> Diphosphate + Dihydropteroate (R03067, EC 2.5.1.15). Catalysed by dihydropteroate synthase: folP.
8. Dihydropteroate => Dihydrofolate. ATP + Dihydropteroate + L-Glutamate <=> ADP + Orthophosphate + Dihydrofolate (R02237, EC 6.3.2.12, 6.3.2.17). Catalysed by dihydrofolate synthase / folylpolyglutamate synthase: folC (PIN17_A1570).
9. Dihydrofolate <=> Tetrahydrofolate. Tetrahydrofolate + NAD+ <=> Dihydrofolate + NADH + H+ (R00936, EC 1.5.1.3). Catalysed by dihydrofolate reductase: folA (PIN17_A1506). Alternatively: Tetrahydrofolate + NADP+ <=> Dihydrofolate + NADPH + H+ (R00939, EC 1.5.1.3). Catalysed by dihydrofolate reductase: folA.

Menaquinone biosynthesis, chorismate (+ polyprenyl-PP) => menaquinol (module M00116, partly present)
1. Chorismate <=> Isochorismate. Reaction R01717. No gene is listed for this step.
2. Isochorismate => 2-Succinyl-5-enolpyruvyl-6-hydroxy-3-cyclohexene-1-carboxylate. Isochorismate + 2-Oxoglutarate <=> 2-Succinyl-5-enolpyruvyl-6-hydroxy-3-cyclohexene-1-carboxylate + CO2 (R08165, EC 2.2.1.9). Catalysed by 2-succinyl-5-enolpyruvyl-6-hydroxy-3-cyclohexene-1-carboxylate synthase: menD (PIN17_A1105).
3. 2-Succinyl-5-enolpyruvyl-6-hydroxy-3-cyclohexene-1-carboxylate => (1R,6R)-6-Hydroxy-2-succinylcyclohexa-2,4-diene-1-carboxylate. Reaction R08166. No gene is listed for this step.
4. (1R,6R)-6-Hydroxy-2-succinylcyclohexa-2,4-diene-1-carboxylate => 2-Succinylbenzoate. 2-Succinylbenzoate + H2O <=> (1R,6R)-6-Hydroxy-2-succinylcyclohexa-2,4-diene-1-carboxylate (R04031, EC 4.2.1.113). Catalysed by o-succinylbenzoate synthase: PIN17_A1103.
5. 2-Succinylbenzoate => 2-Succinylbenzoyl-CoA. ATP + 2-Succinylbenzoate + CoA <=> AMP + Diphosphate + 2-Succinylbenzoyl-CoA (R04030, EC 6.2.1.26). Catalysed by o-succinylbenzoate---CoA ligase: PIN17_A1102.
6. 2-Succinylbenzoyl-CoA => 1,4-Dihydroxy-2-naphthoyl-CoA. 2-Succinylbenzoyl-CoA <=> 1,4-Dihydroxy-2-naphthoyl-CoA + H2O (R07263, EC 4.1.3.36). Catalysed by naphthoate synthase: menB (PIN17_A1104).
7. 1,4-Dihydroxy-2-naphthoyl-CoA => 1,4-Dihydroxy-2-naphthoate. Reaction R07262. No gene is listed for this step.
8. 1,4-Dihydroxy-2-naphthoate + all-trans-Polyprenyl diphosphate => Demethylmenaquinol. all-trans-Polyprenyl diphosphate + 1,4-Dihydroxy-2-naphthoate <=> Demethylmenaquinol + Diphosphate + CO2 (R10757, EC 2.5.1.74). Catalysed by 1,4-dihydroxy-2-naphthoate polyprenyltransferase: menA (PIN17_A1490).
9. Demethylmenaquinol => Menaquinol. Demethylmenaquinol + S-Adenosyl-L-methionine <=> Menaquinol + S-Adenosyl-L-homocysteine (R09736, EC 2.1.1.163). Catalysed by demethylmenaquinone methyltransferase / 2-methoxy-6-polyprenyl-1,4-benzoquinol methylase: PIN17_A1649.

Pimeloyl-ACP biosynthesis, BioC-BioH pathway, malonyl-ACP => pimeloyl-ACP (module M00572, partly present)
1. Malonyl-[acyl-carrier protein] => Malonyl-[acp] methyl ester. Reaction R09543. No gene is listed for this step.
2. Malonyl-[acp] methyl ester => 3-Ketoglutaryl-[acp] methyl ester. Malonyl-[acp] methyl ester + Malonyl-[acyl-carrier protein] <=> 3-Ketoglutaryl-[acp] methyl ester + CO2 + Acyl-carrier protein (R10115, EC 2.3.1.179). Catalysed by 3-oxoacyl-[acyl-carrier-protein] synthase II: fabF (PIN17_A0547).
3. 3-Ketoglutaryl-[acp] methyl ester => 3-Hydroxyglutaryl-[acp] methyl ester. 3-Ketoglutaryl-[acp] methyl ester + NADPH + H+ <=> 3-Hydroxyglutaryl-[acp] methyl ester + NADP+ (R10116, EC 1.1.1.100). Catalysed by 3-oxoacyl-[acyl-carrier protein] reductase: fabG (PIN17_0326).
4. 3-Hydroxyglutaryl-[acp] methyl ester => Enoylglutaryl-[acp] methyl ester. Reaction R10117. No gene is listed for this step.
5. Enoylglutaryl-[acp] methyl ester => Glutaryl-[acp] methyl ester. Enoylglutaryl-[acp] methyl ester + NADPH + H+ <=> Glutaryl-[acp] methyl ester + NADP+ (R10118, EC 1.3.1.10). Catalysed by enoyl-[acyl-carrier protein] reductase I: PIN17_A1071.
6. Glutaryl-[acp] methyl ester => 3-Ketopimeloyl-[acp] methyl ester. Glutaryl-[acp] methyl ester + Malonyl-[acyl-carrier protein] <=> 3-Ketopimeloyl-[acp] methyl ester + CO2 + Acyl-carrier protein (R10119, EC 2.3.1.179). Catalysed by 3-oxoacyl-[acyl-carrier-protein] synthase II: fabF.
7. 3-Ketopimeloyl-[acp] methyl ester => 3-Hydroxypimeloyl-[acp] methyl ester. 3-Ketopimeloyl-[acp] methyl ester + NADPH + H+ <=> 3-Hydroxypimeloyl-[acp] methyl ester + NADP+ (R10120, EC 1.1.1.100). Catalysed by 3-oxoacyl-[acyl-carrier protein] reductase: fabG.
8. 3-Hydroxypimeloyl-[acp] methyl ester => Enoylpimeloyl-[acp] methyl ester. Reaction R10121. No gene is listed for this step.
9. Enoylpimeloyl-[acp] methyl ester => Pimeloyl-[acyl-carrier protein] methyl ester. Enoylpimeloyl-[acp] methyl ester + NADPH + H+ <=> Pimeloyl-[acyl-carrier protein] methyl ester + NADP+ (R10122, EC 1.3.1.10). Catalysed by enoyl-[acyl-carrier protein] reductase I: PIN17_A1071.
10. Pimeloyl-[acyl-carrier protein] methyl ester => Pimeloyl-[acyl-carrier protein]. Reaction R09725. No gene is listed for this step.

Pantothenate biosynthesis, valine/L-aspartate => pantothenate (module M00119, partly present)
1. L-Valine <=> 3-Methyl-2-oxobutanoic acid. L-Valine + 2-Oxoglutarate <=> 3-Methyl-2-oxobutanoic acid + L-Glutamate (R01214, EC 2.6.1.42). Catalysed by branched-chain amino acid aminotransferase: ilvE (PIN17_A1339).
2. 3-Methyl-2-oxobutanoic acid => 2-Dehydropantoate. 5,10-Methylenetetrahydrofolate + 3-Methyl-2-oxobutanoic acid + H2O <=> Tetrahydrofolate + 2-Dehydropantoate (R01226, EC 2.1.2.11). Catalysed by 3-methyl-2-oxobutanoate hydroxymethyltransferase: panB (PIN17_0300).
3. 2-Dehydropantoate => (R)-Pantoate. Reaction R02472. No gene is listed for this step.
4. New starting compound: L-Aspartate => beta-Alanine. L-Aspartate <=> beta-Alanine + CO2 (R00489, EC 4.1.1.11). Catalysed by aspartate 1-decarboxylase: panD (PIN17_0094).
5. (R)-Pantoate + beta-Alanine => Pantothenate. ATP + (R)-Pantoate + beta-Alanine <=> AMP + Diphosphate + Pantothenate (R02473, EC 6.3.2.1). Catalysed by pantoate--beta-alanine ligase: panC (PIN17_0093).

Adenine ribonucleotide biosynthesis, IMP => ADP,ATP (module M00049, partly present)
1. IMP => N6-(1,2-Dicarboxyethyl)-AMP. GTP + IMP + L-Aspartate <=> GDP + Orthophosphate + N6-(1,2-Dicarboxyethyl)-AMP (R01135, EC 6.3.4.4). Catalysed by adenylosuccinate synthase: purA (PIN17_A1619).
2. N6-(1,2-Dicarboxyethyl)-AMP => AMP. N6-(1,2-Dicarboxyethyl)-AMP <=> Fumarate + AMP (R01083, EC 4.3.2.2). Catalysed by adenylosuccinate lyase: purB (PIN17_A1090).
3. AMP => ADP. ATP + AMP <=> 2 ADP (R00127, EC 2.7.4.3). Catalysed by adenylate kinase: PIN17_A1053.
4. ADP => ATP. Reaction R00331. No gene is listed for this step.

Pyrimidine ribonucleotide biosynthesis, UMP => UDP/UTP,CDP/CTP (module M00052, partly present)
1. UMP <=> UDP. ATP + UMP <=> ADP + UDP (R00158, EC 2.7.4.22). Catalysed by uridylate kinase: pyrH (PIN17_A1946).
2. UDP <=> UTP. Reaction R00156. No gene is listed for this step.
3. UTP => CTP. ATP + UTP + Ammonia <=> ADP + Orthophosphate + CTP (R00571, EC 6.3.4.2). Catalysed by CTP synthase: pyrG (PIN17_A1791). Alternatively: ATP + UTP + L-Glutamine + H2O <=> ADP + Orthophosphate + CTP + L-Glutamate (R00573, EC 6.3.4.2). Catalysed by CTP synthase: pyrG.
4. CTP <=> CDP. Reaction R00570. No gene is listed for this step.

Lipoic acid biosynthesis, plants and bacteria, octanoyl-ACP => dihydrolipoyl-E2/H (module M00881, partly present)
1. Octanoyl-[acp] => [Lipoyl-carrier protein E2]-N6-octanoyl-L-lysine. Reaction R12427. No gene is listed for this step.
2. [Lipoyl-carrier protein E2]-N6-octanoyl-L-lysine => Enzyme N6-(dihydrolipoyl)lysine. [Lipoyl-carrier protein E2]-N6-octanoyl-L-lysine + [Fe-S] cluster scaffold protein carrying a [4Fe-4S]2+ cluster + 2 S-Adenosyl-L-methionine + 2 Reduced [2Fe-2S] ferredoxin + 8 H+ <=> Enzyme N6-(dihydrolipoyl)lysine + [Fe-S] cluster scaffold protein + 2 Hydrogen sulfide + 4 Fe2+ + 2 L-Methionine + 2 5'-Deoxyadenosine + 2 Oxidized [2Fe-2S] ferredoxin (R12423, EC 2.8.1.8). Catalysed by lipoyl synthase: lipA (PIN17_0297).
3. From the substrate of step 1: Octanoyl-[acp] => [Glycine cleavage system H]-N6-octanoyl-L-lysine. Reaction R12428. No gene is listed for this step.
4. [Glycine cleavage system H]-N6-octanoyl-L-lysine => Dihydrolipoylprotein. [Glycine cleavage system H]-N6-octanoyl-L-lysine + [Fe-S] cluster scaffold protein carrying a [4Fe-4S]2+ cluster + 2 S-Adenosyl-L-methionine + 2 Reduced [2Fe-2S] ferredoxin + 8 H+ <=> Dihydrolipoylprotein + [Fe-S] cluster scaffold protein + 2 Hydrogen sulfide + 4 Fe2+ + 2 L-Methionine + 2 5'-Deoxyadenosine + 2 Oxidized [2Fe-2S] ferredoxin (R12424, EC 2.8.1.8). Catalysed by lipoyl synthase: lipA.

Further reactions
- Hydrogenobyrinate a,c diamide => Cob(II)yrinate a,c diamide. Hydrogenobyrinate a,c diamide + Cobalt ion + ATP + H2O <=> Cob(II)yrinate a,c diamide + Orthophosphate + ADP + H+ (R05227, EC 6.6.1.2). Catalysed by cobaltochelatase CobN: PIN17_0010.
- L-Glutamate => L-Glutamyl-tRNA(Glu). tRNA(Glu) + L-Glutamate + ATP <=> L-Glutamyl-tRNA(Glu) + Diphosphate + AMP (R05578, EC 6.1.1.17). Catalysed by glutamyl-tRNA synthetase: gltX (PIN17_A0932).
- Hydroxymethylbilane => Uroporphyrinogen III. Hydroxymethylbilane <=> Uroporphyrinogen III + H2O (R03165, EC 4.2.1.75). Catalysed by uroporphyrinogen-III synthase: hemD (PIN17_A0650).
- 2-Methoxy-6-all-trans-polyprenyl-1,4-benzoquinol => 5-Methoxy-2-methyl-3-(all-trans-polyprenyl)benzene-1,4-diol. S-Adenosyl-L-methionine + 2-Methoxy-6-all-trans-polyprenyl-1,4-benzoquinol <=> S-Adenosyl-L-homocysteine + 5-Methoxy-2-methyl-3-(all-trans-polyprenyl)benzene-1,4-diol (R09737, EC 2.1.1.201). Catalysed by demethylmenaquinone methyltransferase / 2-methoxy-6-polyprenyl-1,4-benzoquinol methylase: PIN17_A1649.
- Cob(II)yrinate a,c diamide => Adenosyl cobyrinate a,c diamide. 2 ATP + 2 Cob(II)yrinate a,c diamide + [Reduced NADPH---hemoprotein reductase] <=> 2 Triphosphate + 2 Adenosyl cobyrinate a,c diamide + [Oxidized NADPH---hemoprotein reductase] (R12184, EC 2.5.1.17). Catalysed by cob(I)alamin adenosyltransferase: PIN17_A0854.
- D-Fructose 6-phosphate => D-Mannose 6-phosphate. D-Mannose 6-phosphate <=> D-Fructose 6-phosphate (R00772, EC 5.3.1.8). Catalysed by mannose-6-phosphate isomerase: PIN17_A1239.
- UDP-glucose => UDP-glucuronate. UDP-glucose + H2O + 2 NAD+ <=> UDP-glucuronate + 2 NADH + 2 H+ (R00286, EC 1.1.1.22). Catalysed by UDPglucose 6-dehydrogenase: PIN17_A1258.
- 2-Oxo-3-hydroxy-4-phosphobutanoate <=> O-Phospho-4-hydroxy-L-threonine. O-Phospho-4-hydroxy-L-threonine + 2-Oxoglutarate <=> 2-Oxo-3-hydroxy-4-phosphobutanoate + L-Glutamate (R05085, EC 2.6.1.52). Catalysed by phosphoserine aminotransferase: PIN17_A1252.
- O-Phospho-4-hydroxy-L-threonine => 2-Amino-3-oxo-4-phosphonooxybutyrate. O-Phospho-4-hydroxy-L-threonine + NAD+ <=> 2-Amino-3-oxo-4-phosphonooxybutyrate + NADH + H+ (R05681, EC 1.1.1.262). Catalysed by 4-hydroxythreonine-4-phosphate dehydrogenase: pdxA (PIN17_A1189).
- 2-Amino-3-oxo-4-phosphonooxybutyrate => 3-Amino-2-oxopropyl phosphate. 2-Amino-3-oxo-4-phosphonooxybutyrate <=> 3-Amino-2-oxopropyl phosphate + CO2 (R07406, EC 1.1.1.262). Catalysed by 4-hydroxythreonine-4-phosphate dehydrogenase: pdxA.
- Thiamine => Thiamin diphosphate. ATP + Thiamine <=> AMP + Thiamin diphosphate (R00619, EC 2.7.6.2). Catalysed by thiamine pyrophosphokinase: PIN17_A1876.
- D-Ribose 5-phosphate + D-Glyceraldehyde 3-phosphate + L-Glutamine => Pyridoxal phosphate. D-Ribose 5-phosphate + D-Glyceraldehyde 3-phosphate + L-Glutamine <=> Pyridoxal phosphate + L-Glutamate + 3 H2O + Orthophosphate (R10089, EC 4.3.3.6). Catalysed by pyridoxal 5'-phosphate synthase pdxS subunit: PIN17_A0693; pyridoxal 5'-phosphate synthase pdxT subunit: pdxT (PIN17_A0694).
- Chorismate => 4-Amino-4-deoxychorismate. Chorismate + L-Glutamine <=> 4-Amino-4-deoxychorismate + L-Glutamate (R01716, EC 2.6.1.85). Catalysed by para-aminobenzoate synthetase component I: PIN17_A1353.
- 4-Amino-4-deoxychorismate => 4-Aminobenzoate. 4-Amino-4-deoxychorismate <=> 4-Aminobenzoate + Pyruvate (R05553, EC 4.1.3.38). Catalysed by 4-amino-4-deoxychorismate lyase: PIN17_A1352.
- GTP => 7,8-Dihydroneopterin 3'-triphosphate. GTP + H2O <=> 7,8-Dihydroneopterin 3'-triphosphate + Formate (R00424, EC 3.5.4.16). Catalysed by GTP cyclohydrolase IA: folE (PIN17_A1905).
- 4-Methyl-5-(2-phosphooxyethyl)thiazole + 4-Amino-5-hydroxymethyl-2-methylpyrimidine diphosphate => Thiamin monophosphate. 4-Amino-5-hydroxymethyl-2-methylpyrimidine diphosphate + 4-Methyl-5-(2-phosphooxyethyl)thiazole <=> Diphosphate + Thiamin monophosphate (R03223, EC 2.5.1.3). Catalysed by thiamine-phosphate pyrophosphorylase: PIN17_A0607, thiE, PIN17_A1631.
- NAD+ => NADP+. ATP + NAD+ <=> ADP + NADP+ (R00104, EC 2.7.1.23). Catalysed by NAD+ kinase: PIN17_A0186.
- Dihydrofolate <=> Folate. Dihydrofolate + NAD+ <=> Folate + NADH + H+ (R02235, EC 1.5.1.3). Catalysed by dihydrofolate reductase: folA.
- Folate => Tetrahydrofolate. Tetrahydrofolate + 2 NAD+ <=> Folate + 2 NADH + 2 H+ (R00937, EC 1.5.1.3). Catalysed by dihydrofolate reductase: folA.
- Tetrahydrofolate <=> THF-L-glutamate. ATP + Tetrahydrofolate + L-Glutamate <=> ADP + Orthophosphate + THF-L-glutamate (R00942, EC 6.3.2.17). Catalysed by dihydrofolate synthase / folylpolyglutamate synthase: folC.
- Folate => Tetrahydrofolate. Tetrahydrofolate + 2 NADP+ <=> Folate + 2 NADPH + 2 H+ (R00940, EC 1.5.1.3). Catalysed by dihydrofolate reductase: folA.
- Dihydrofolate <=> Folate. Dihydrofolate + NADP+ <=> Folate + NADPH + H+ (R02236, EC 1.5.1.3). Catalysed by dihydrofolate reductase: folA.
- 4-Amino-5-hydroxymethyl-2-methylpyrimidine => 4-Amino-2-methyl-5-(phosphooxymethyl)pyrimidine. ATP + 4-Amino-5-hydroxymethyl-2-methylpyrimidine <=> ADP + 4-Amino-2-methyl-5-(phosphooxymethyl)pyrimidine (R03471, EC 2.7.1.49). Catalysed by hydroxymethylpyrimidine/phosphomethylpyrimidine kinase: thiD, PIN17_A0736.
- Enzyme N6-(dihydrolipoyl)lysine <=> Enzyme N6-(lipoyl)lysine. Enzyme N6-(dihydrolipoyl)lysine + NAD+ <=> Enzyme N6-(lipoyl)lysine + NADH + H+ (R07618, EC 1.8.1.4). Catalysed by dihydrolipoyl dehydrogenase: PIN17_A1430.
- L-Methionine => S-Adenosyl-L-methionine. Orthophosphate + Diphosphate + S-Adenosyl-L-methionine <=> ATP + L-Methionine + H2O (R00177, EC 2.5.1.6). Catalysed by S-adenosylmethionine synthetase: metK (PIN17_A0652).
- Nicotinate => Nicotinate D-ribonucleotide. Nicotinate D-ribonucleotide + Diphosphate + ADP + Orthophosphate <=> Nicotinate + 5-Phospho-alpha-D-ribose 1-diphosphate + ATP + H2O + H+ (R01724, EC 6.3.4.21). Catalysed by nicotinate phosphoribosyltransferase: pncB (PIN17_A0536).
- Cob(I)alamin => Cobamide coenzyme. ATP + Cob(I)alamin <=> Triphosphate + Cobamide coenzyme (R01492, EC 2.5.1.17). Catalysed by cob(I)alamin adenosyltransferase: PIN17_A0854.
- 7,8-Dihydrobiopterin => Tetrahydrobiopterin. Tetrahydrobiopterin + NADP+ <=> 7,8-Dihydrobiopterin + NADPH + H+ (R11765, EC 1.5.1.3). Catalysed by dihydrofolate reductase: folA.
- THF-polyglutamate <=> THF-polyglutamate. ATP + THF-polyglutamate(n) + L-Glutamate <=> ADP + Orthophosphate + THF-polyglutamate(n+1) (R04241, EC 6.3.2.17). Catalysed by dihydrofolate synthase / folylpolyglutamate synthase: folC.

Modules complete in this genome
- De novo pyrimidine biosynthesis, glutamine (+ PRPP) => UMP (M00051)
- C1-unit interconversion, prokaryotes (M00140)
- NAD biosynthesis, aspartate => quinolinate => NAD (M00115)
- Coenzyme A biosynthesis, pantothenate => CoA (M00120)
- Pyridoxal phosphate biosynthesis, R5P + glyceraldehyde-3P + glutamine => pyridoxal-P (M00916)
- Thiamine biosynthesis, archaea, AIR (+ NAD+) => TMP/TPP (M00896)
